Phosphatidylcholine/Phosphatidylethanolamine Biosynthesis PC(14:0/i-15:0) | PE(14:0/i-15:0) (SMP0100123, PW101150)

Organism: Caenorhabditis elegans
Category: Metabolite Pathway / Metabolic

Description:
Phosphatidylcholines (PC) are a class of phospholipids that incorporate a phosphocholine headgroup into a diacylglycerol backbone. They are the most abundant phospholipid in eukaryotic cell membranes and has both structural and signalling roles. In eukaryotes, there exist two phosphatidylcholine biosynthesis pathways: the Kennedy pathway and the methylation pathway. The Kennedy pathway begins with the direct phosphorylation of free choline into phosphocholine followed by conversion into CDP-choline and subsequently phosphatidylcholine. It is the major synthesis route in animals. In the visualization, all enzymes that are dark green in colour are membrane-localized. The first reaction of the Kennedy pathway involves the cytosol-localized enzyme choline/ethanolamine kinase catalyzing the conversion of choline into phosphocholine. Second, choline-phosphate cytidylyltransferase, localized to the endoplasmic reticulum membrane, catalyzes the conversion of phosphocholine to CDP-choline. Last, choline/ethanolaminephosphotransferase catalyzes phosphatidylcholine biosynthesis from CDP-choline. It requires either magnesium or manganese ions as cofactors. A parallel Kennedy pathway forms phosphatidylethanolamine from ethanolamine. Phosphatidylethanolamines (PE) are a class of phospholipids that incorporate a phosphoric acid headgroup into a diacylglycerol backbone. They are the second most abundant phospholipid in eukaryotic cell membranes, and contrary to phosphatidylcholine, they are concentrated with phosphatidylserine in the cell membrane's inner leaflet. Phosphatidylethanolamine is also synthesized from phosphatidylserine at the mitochondrial inner membrane by phosphatidylserine decarboxylase. Phosphatidylserine, itself, is synthesized using a base-exchange reaction with phosphatidylcholine. This reaction is catalyzed by phosphatidylserine synthase which is located in the endoplasmic reticulum membrane.

Steps:
1. Ethanolamine + Adenosine triphosphate => Adenosine diphosphate + Hydrogen Ion + O-Phosphoethanolamine; enzyme: Putative choline kinase B3 (ckb-3); EC 2.7.1.82
2. Cytidine triphosphate + O-Phosphoethanolamine => CDP-Ethanolamine + Pyrophosphate; enzyme: Phosphocholine CYtidylylTransferase (pcyt-2.1); EC 2.7.7.14
3. DG(14:0/i-15:0/0:0) + CDP-Ethanolamine => Cytidine monophosphate + PE(14:0/i-15:0); enzyme: Choline/EthanolaminePhosphoTransferase (cept-1)
4. Transport: PE(14:0/i-15:0) [Endoplasmic Reticulum Membrane] => PE(14:0/i-15:0) [Mitochondrial Inner Membrane]
5. Transport: PS(14:0/i-15:0) [Endoplasmic Reticulum Membrane] => PS(14:0/i-15:0) [Mitochondrial Inner Membrane]
6. PS(14:0/i-15:0) => Carbon dioxide + PE(14:0/i-15:0); enzyme: Phosphatidylserine decarboxylase proenzyme, mitochondrial (psd-1)
7. PC(14:0/i-15:0) + L-Serine => Choline + PS(14:0/i-15:0); enzyme: PhosphatidylSerine SYnthase (pssy-1); EC 2.7.8.-
8. Choline + Adenosine triphosphate => Adenosine diphosphate + Phosphorylcholine; enzyme: Putative choline kinase B3 (ckb-3)
9. Cytidine triphosphate + Phosphorylcholine => CDP-Choline + Pyrophosphate; enzyme: Putative choline-phosphate cytidylyltransferase (pcyt-1); EC 2.7.7.15
10. DG(14:0/i-15:0/0:0) + CDP-Choline => Cytidine monophosphate + PC(14:0/i-15:0) + Hydrogen Ion; enzyme: Choline/EthanolaminePhosphoTransferase (cept-1)

Proteins:
PhosphatidylSerine SYnthase (pssy-1, Q09643); Phosphocholine CYtidylylTransferase (pcyt-2.1, X5LPX5); Putative choline-phosphate cytidylyltransferase (pcyt-1, P49583); Phosphatidylserine decarboxylase proenzyme, mitochondrial (psd-1, Q10949); Choline/EthanolaminePhosphoTransferase (cept-1, G5EC09); Putative choline kinase B3 (ckb-3, P46560)

Metabolites:
Adenosine diphosphate; Adenosine triphosphate; CDP-Choline; CDP-Ethanolamine; Carbon dioxide; Choline; Cytidine monophosphate; Cytidine triphosphate; DG(14:0/i-15:0/0:0); Ethanolamine; Hydrogen Ion; L-Serine; O-Phosphoethanolamine; PC(14:0/i-15:0); PE(14:0/i-15:0); PS(14:0/i-15:0); Phosphorylcholine; Pyrophosphate

References:
PMID 28978773, PMID 26121959, PMID 9851916, PMID 12758145